Pathway: Microbial metabolism in diverse environments - Mannheimia succiniciproducens
KEGG pathway msu01120
Organism: Mannheimia succiniciproducens (Prokaryotes > Bacteria > other Gammaproteobacteria > Basfia)
Projected from a reference pathway through KEGG orthologs, so not all of it need apply to this organism.
Class: Pathway map

[Pentose phosphate pathway (Pentose phosphate cycle) (module M00004, complete in this genome)]
(1) beta-D-Glucose 6-phosphate <=> D-Glucono-1,5-lactone 6-phosphate. beta-D-Glucose 6-phosphate + NADP+ <=> D-Glucono-1,5-lactone 6-phosphate + NADPH + H+ (R02736, EC 1.1.1.363, 1.1.1.49). Catalysed by glucose-6-phosphate 1-dehydrogenase: zwf (MS0016). Alternatively: beta-D-Glucose 6-phosphate + NAD+ <=> D-Glucono-1,5-lactone 6-phosphate + NADH + H+ (R10907, EC 1.1.1.363). Catalysed by glucose-6-phosphate 1-dehydrogenase: zwf.
(2) D-Glucono-1,5-lactone 6-phosphate <=> 6-Phospho-D-gluconate. D-Glucono-1,5-lactone 6-phosphate + H2O <=> 6-Phospho-D-gluconate (R02035, EC 3.1.1.31). Catalysed by 6-phosphogluconolactonase: nagB (MS0015).
(3) 6-Phospho-D-gluconate <=> D-Ribulose 5-phosphate. 6-Phospho-D-gluconate + NADP+ <=> D-Ribulose 5-phosphate + CO2 + NADPH + H+ (R01528, EC 1.1.1.44). Catalysed by 6-phosphogluconate dehydrogenase: gnd (MS0013). Alternatively: 6-Phospho-D-gluconate + NAD+ <=> D-Ribulose 5-phosphate + CO2 + NADH + H+ (R10221, EC 1.1.1.343). Catalysed by 6-phosphogluconate dehydrogenase: gnd.
(4) D-Ribulose 5-phosphate <=> D-Xylulose 5-phosphate (R01529, EC 5.1.3.1). Catalysed by ribulose-phosphate 3-epimerase: rpe (MS2330).
(5) From the product of step 3: D-Ribulose 5-phosphate <=> D-Ribose 5-phosphate. D-Ribose 5-phosphate <=> D-Ribulose 5-phosphate (R01056, EC 5.3.1.6). Catalysed by ribose 5-phosphate isomerase A: rpiA (MS1744); ribose 5-phosphate isomerase B: rpiB (MS0383).
(6) D-Ribose 5-phosphate + D-Xylulose 5-phosphate <=> Sedoheptulose 7-phosphate + D-Glyceraldehyde 3-phosphate. Sedoheptulose 7-phosphate + D-Glyceraldehyde 3-phosphate <=> D-Ribose 5-phosphate + D-Xylulose 5-phosphate (R01641, EC 2.2.1.1). Catalysed by transketolase: tktA (MS0057).
(7) Sedoheptulose 7-phosphate + D-Glyceraldehyde 3-phosphate <=> D-Erythrose 4-phosphate + D-Fructose 6-phosphate (R08575, EC 2.2.1.2). Catalysed by transaldolase: mipB (MS2355).
(8) D-Erythrose 4-phosphate + D-Xylulose 5-phosphate <=> D-Fructose 6-phosphate + D-Glyceraldehyde 3-phosphate. D-Fructose 6-phosphate + D-Glyceraldehyde 3-phosphate <=> D-Erythrose 4-phosphate + D-Xylulose 5-phosphate (R01067, EC 2.2.1.1). Catalysed by transketolase: tktA.
(9) D-Fructose 6-phosphate <=> alpha-D-Glucose 6-phosphate. alpha-D-Glucose 6-phosphate <=> D-Fructose 6-phosphate (R13199, EC 5.3.1.9). Catalysed by glucose-6-phosphate isomerase: pgi (MS1181).
(10) alpha-D-Glucose 6-phosphate <=> beta-D-Glucose 6-phosphate (R02739, EC 5.1.3.15, 5.3.1.9). Catalysed by glucose-6-phosphate 1-epimerase: MS1362; glucose-6-phosphate isomerase: pgi.

[Ascorbate degradation, ascorbate => D-xylulose-5P (module M00550, complete in this genome)]
(1) Ascorbate <=> L-Ascorbate 6-phosphate. Protein N(pi)-phospho-L-histidine + Ascorbate <=> Protein histidine + L-Ascorbate 6-phosphate (R07671, EC 2.7.1.194). Catalysed by ascorbate PTS system EIIA or EIIAB component: ptsN (MS0021), ptsN (MS0149); ascorbate PTS system EIIB component: sgaT (MS0022), sgaB (MS0150); ascorbate PTS system EIIC component: sgaT (MS0022), sgaT (MS0151).
(2) L-Ascorbate 6-phosphate <=> 3-Dehydro-L-gulonate 6-phosphate. L-Ascorbate 6-phosphate + H2O <=> 3-Dehydro-L-gulonate 6-phosphate (R07677, EC 3.1.1.-). Catalysed by L-ascorbate 6-phosphate lactonase: MS0023.
(3) 3-Dehydro-L-gulonate 6-phosphate <=> L-Xylulose 5-phosphate. 3-Dehydro-L-gulonate 6-phosphate + H+ <=> L-Xylulose 5-phosphate + CO2 (R07125, EC 4.1.1.85). Catalysed by 3-dehydro-L-gulonate-6-phosphate decarboxylase: sgbH (MS0020), sgbH (MS0056).
(4) L-Xylulose 5-phosphate <=> L-Ribulose 5-phosphate. L-Ribulose 5-phosphate <=> L-Xylulose 5-phosphate (R03244, EC 5.1.3.22). Catalysed by L-ribulose-5-phosphate 3-epimerase: sgaU (MS0047).
(5) L-Ribulose 5-phosphate <=> D-Xylulose 5-phosphate (R05850, EC 5.1.3.4). Catalysed by L-ribulose-5-phosphate 4-epimerase: araD (MS0046).

[Galacturonate degradation, bacteria, galacturonate => pyruvate + glyceraldehyde-3P (module M00631, complete in this genome)]
(1) D-Galacturonate <=> D-Tagaturonate (R01983, EC 5.3.1.12). Catalysed by glucuronate isomerase: uxaC (MS0544).
(2) D-Tagaturonate <=> D-Altronate. D-Altronate + NAD+ <=> D-Tagaturonate + NADH + H+ (R02555, EC 1.1.1.58). Catalysed by tagaturonate reductase: mtlD (MS0529).
(3) D-Altronate <=> 2-Dehydro-3-deoxy-D-gluconate. D-Altronate <=> 2-Dehydro-3-deoxy-D-gluconate + H2O (R01540, EC 4.2.1.7). Catalysed by altronate hydrolase: uxaA (MS0530).
(4) 2-Dehydro-3-deoxy-D-gluconate <=> 2-Dehydro-3-deoxy-6-phospho-D-gluconate. ATP + 2-Dehydro-3-deoxy-D-gluconate <=> ADP + 2-Dehydro-3-deoxy-6-phospho-D-gluconate (R01541, EC 2.7.1.45). Catalysed by 2-dehydro-3-deoxygluconokinase: rbsK (MS0545), rbsK (MS0565).
(5) 2-Dehydro-3-deoxy-6-phospho-D-gluconate <=> Pyruvate + D-Glyceraldehyde 3-phosphate. 2-Dehydro-3-deoxy-6-phospho-D-gluconate <=> D-Glyceraldehyde 3-phosphate + Pyruvate (R05605, EC 4.1.2.14). Catalysed by 2-dehydro-3-deoxyphosphogluconate aldolase / (4S)-4-hydroxy-2-oxoglutarate aldolase: eda (MS0546), eda (MS0566).

[Phosphate acetyltransferase-acetate kinase pathway, acetyl-CoA => acetate (module M00579, complete in this genome)]
(1) Acetyl-CoA <=> Acetyl phosphate. Acetyl-CoA + Orthophosphate <=> CoA + Acetyl phosphate (R00230, EC 2.3.1.8). Catalysed by phosphate acetyltransferase: pta (MS0998).
(2) Acetyl phosphate <=> Acetate. ATP + Acetate <=> ADP + Acetyl phosphate (R00315, EC 2.7.2.1). Catalysed by acetate kinase: ackA (MS0999).

[CAM (Crassulacean acid metabolism), dark (module M00168, complete in this genome)]
(1) Phosphoenolpyruvate + CO2 <=> Oxaloacetate. Orthophosphate + Oxaloacetate <=> H2O + Phosphoenolpyruvate + CO2 (R00345, EC 4.1.1.31). Catalysed by phosphoenolpyruvate carboxylase: ppc (MS1017).
(2) Oxaloacetate <=> (S)-Malate. (S)-Malate + NAD+ <=> Oxaloacetate + NADH + H+ (R00342, EC 1.1.1.37). Catalysed by malate dehydrogenase: mdh (MS1266).

[Reductive pentose phosphate cycle (Calvin cycle) (module M00165, partly present)]
(1) CO2 + D-Ribulose 1,5-bisphosphate <=> 3-Phospho-D-glycerate. Reaction R00024. No gene is listed for this step.
(2) 3-Phospho-D-glycerate <=> 3-Phospho-D-glyceroyl phosphate. ATP + 3-Phospho-D-glycerate <=> ADP + 3-Phospho-D-glyceroyl phosphate (R01512, EC 2.7.2.3). Catalysed by phosphoglycerate kinase: pgk (MS0245).
(3) 3-Phospho-D-glyceroyl phosphate <=> D-Glyceraldehyde 3-phosphate. D-Glyceraldehyde 3-phosphate + Orthophosphate + NAD+ <=> 3-Phospho-D-glyceroyl phosphate + NADH + H+ (R01061, EC 1.2.1.12). Catalysed by glyceraldehyde 3-phosphate dehydrogenase (phosphorylating): gapA (MS1739).
(4) D-Glyceraldehyde 3-phosphate <=> Glycerone phosphate (R01015, EC 5.3.1.1). Catalysed by triosephosphate isomerase (TIM): tpiA (MS0324).
(5) D-Glyceraldehyde 3-phosphate + Glycerone phosphate <=> D-Fructose 1,6-bisphosphate. D-Fructose 1,6-bisphosphate <=> Glycerone phosphate + D-Glyceraldehyde 3-phosphate (R01068, EC 4.1.2.13). Catalysed by fructose-bisphosphate aldolase, class II: fba (MS0244).
(6) D-Fructose 1,6-bisphosphate <=> D-Fructose 6-phosphate. D-Fructose 1,6-bisphosphate + H2O <=> D-Fructose 6-phosphate + Orthophosphate (R00762, EC 3.1.3.11). Catalysed by fructose-1,6-bisphosphatase II: glpX (MS2254); fructose-1,6-bisphosphatase I: fbp (MS1615).
(7) D-Fructose 6-phosphate + D-Glyceraldehyde 3-phosphate <=> D-Erythrose 4-phosphate + D-Xylulose 5-phosphate. Reaction R01067 (tktA), as in step 8 of module M00004.
(8) D-Erythrose 4-phosphate + Glycerone phosphate <=> Sedoheptulose 1,7-bisphosphate. Sedoheptulose 1,7-bisphosphate <=> Glycerone phosphate + D-Erythrose 4-phosphate (R01829, EC 4.1.2.13). Catalysed by fructose-bisphosphate aldolase, class II: fba.
(9) From the product of step 7: D-Erythrose 4-phosphate + D-Fructose 6-phosphate <=> Sedoheptulose 7-phosphate + D-Glyceraldehyde 3-phosphate. Reaction R08575 (mipB), as in step 7 of module M00004.
(10) From the product of step 8: Sedoheptulose 1,7-bisphosphate <=> Sedoheptulose 7-phosphate. Reaction R01845. No gene is listed for this step.
(11) Sedoheptulose 7-phosphate + D-Glyceraldehyde 3-phosphate <=> D-Ribose 5-phosphate + D-Xylulose 5-phosphate. Reaction R01641 (tktA), as in step 6 of module M00004.
(12) D-Ribose 5-phosphate <=> D-Ribulose 5-phosphate. Reaction R01056 (rpiA, rpiB), as in step 5 of module M00004.
(13) From the product of step 11: D-Xylulose 5-phosphate <=> D-Ribulose 5-phosphate. Reaction R01529 (rpe), as in step 4 of module M00004.
(14) D-Ribulose 5-phosphate <=> D-Ribulose 1,5-bisphosphate. Reaction R01523. No gene is listed for this step.

[Reductive citrate cycle (Arnon-Buchanan cycle) (module M00173, partly present)]
(1) Acetyl-CoA <=> Pyruvate. Reaction R01196 or R10866. No gene is listed for this step.
(2) Pyruvate <=> Phosphoenolpyruvate. Reaction R00199 or R00206. No gene is listed for this step.
(3) Phosphoenolpyruvate <=> Oxaloacetate. Reaction R00345 (ppc), as in step 1 of module M00168.
(4) Oxaloacetate <=> (S)-Malate. Reaction R00342 (mdh), as in step 2 of module M00168.
(5) (S)-Malate <=> Fumarate. (S)-Malate <=> Fumarate + H2O (R01082, EC 4.2.1.2). Catalysed by fumarate hydratase, class II: fumC (MS0760).
(6) Fumarate <=> Succinate. Quinone + Succinate <=> Hydroquinone + Fumarate (R02164, EC 1.3.5.1). Catalysed by succinate dehydrogenase flavoprotein subunit: sdhA (MS1652); succinate dehydrogenase iron-sulfur subunit: frdB (MS1653); succinate dehydrogenase subunit C: frdC (MS1654); succinate dehydrogenase subunit D: frdD (MS1655).
(7) Succinate <=> Succinyl-CoA. ATP + Succinate + CoA <=> ADP + Orthophosphate + Succinyl-CoA (R00405, EC 6.2.1.5). Catalysed by succinyl-CoA synthetase alpha subunit: sucD (MS1351); succinyl-CoA synthetase beta subunit: sucC (MS1352).
(8) Succinyl-CoA <=> 2-Oxoglutarate. Reaction R01197. No gene is listed for this step.
(9) 2-Oxoglutarate <=> Isocitrate. Isocitrate + NADP+ <=> 2-Oxoglutarate + CO2 + NADPH + H+ (R00267, EC 1.1.1.42). Catalysed by isocitrate dehydrogenase: icd (MS2370).
(10) Isocitrate <=> cis-Aconitate. Isocitrate <=> cis-Aconitate + H2O (R01900, EC 4.2.1.3). Catalysed by aconitate hydratase 2 / 2-methylisocitrate dehydratase: acnB (MS2369).
(11) cis-Aconitate <=> Citrate. Citrate <=> cis-Aconitate + H2O (R01325, EC 4.2.1.3). Catalysed by aconitate hydratase 2 / 2-methylisocitrate dehydratase: acnB.
(12) Citrate <=> (3S)-Citryl-CoA. Reaction R01322. No gene is listed for this step.
(13) (3S)-Citryl-CoA <=> Oxaloacetate + Acetyl-CoA. Reaction R00354. No gene is listed for this step.

[Formaldehyde assimilation, serine pathway (module M00346, partly present)]
(1) Glycine <=> L-Serine. 5,10-Methylenetetrahydrofolate + Glycine + H2O <=> Tetrahydrofolate + L-Serine (R00945, EC 2.1.2.1). Catalysed by glycine hydroxymethyltransferase: glyA (MS1295).
(2) L-Serine <=> Hydroxypyruvate. Reaction R00588. No gene is listed for this step.
(3) Hydroxypyruvate <=> D-Glycerate. D-Glycerate + NAD+ <=> Hydroxypyruvate + NADH + H+ (R01388, EC 1.1.1.29). Catalysed by glycerate dehydrogenase: ldhA (MS1188).
(4) D-Glycerate <=> 2-Phospho-D-glycerate. D-Glycerate + ATP <=> 2-Phospho-D-glycerate + ADP (R08572, EC 2.7.1.165). Catalysed by glycerate 2-kinase: MS0693.
(5) 2-Phospho-D-glycerate <=> Phosphoenolpyruvate. 2-Phospho-D-glycerate <=> Phosphoenolpyruvate + H2O (R00658, EC 4.2.1.11). Catalysed by enolase 1/2/3: eno (MS0256).
(6) Phosphoenolpyruvate <=> Oxaloacetate. Reaction R00345 (ppc), as in step 1 of module M00168.
(7) Oxaloacetate <=> (S)-Malate. Reaction R00342 (mdh), as in step 2 of module M00168.
(8) (S)-Malate <=> L-Malyl-CoA. Reaction R01256. No gene is listed for this step.
(9) L-Malyl-CoA <=> Glyoxylate. Reaction R00473. No gene is listed for this step.
(10) Glyoxylate <=> Glycine. Reaction R00588. No gene is listed for this step.

[Denitrification, nitrate => nitrogen (module M00529, partly present)]
(1) Nitrate <=> Nitrite. Nitrite + Acceptor + H2O <=> Nitrate + Reduced acceptor (R00798, EC 1.7.99.-). Catalysed by nitrate reductase (cytochrome): bisC (MS2281); nitrate reductase (cytochrome), electron transfer subunit: napB (MS2278).
Alternative to step 1: Nitrate => Nitrite. 2 Ferrocytochrome + Nitrate <=> 2 Ferricytochrome + Nitrite + H2O (R03071, EC 1.9.6.1). Catalysed by nitrate reductase (cytochrome): bisC.
(2) Nitrite <=> Nitric oxide. Nitric oxide + H2O + Ferricytochrome c <=> Nitrite + Ferrocytochrome c + H+ (R00783, EC 1.7.2.1). Catalysed by nitrite reductase (NO-forming): sufI (MS0876). Alternatively: Nitric oxide + H2O + Oxidized azurin <=> Nitrite + Reduced azurin + H+ (R00785, EC 1.7.2.1). Catalysed by nitrite reductase (NO-forming): sufI.
(3) Nitric oxide <=> Nitrous oxide. 2 Nitric oxide + 2 Ferrocytochrome c + 2 H+ <=> Nitrous oxide + 2 Ferricytochrome c + H2O (R00294, EC 1.7.2.5). Catalysed by nitric oxide reductase subunit B: norB (MS0293), norB (MS0294).
(4) Nitrous oxide <=> Nitrogen. Reaction R02804. No gene is listed for this step.

[Ectoine biosynthesis, aspartate => ectoine (module M00033, partly present)]
(1) L-Aspartate <=> 4-Phospho-L-aspartate. ATP + L-Aspartate <=> ADP + 4-Phospho-L-aspartate (R00480, EC 2.7.2.4). Catalysed by aspartate kinase: lysC (MS1613); bifunctional aspartokinase / homoserine dehydrogenase 1: lysC (MS1703).
(2) 4-Phospho-L-aspartate <=> L-Aspartate 4-semialdehyde. L-Aspartate 4-semialdehyde + Orthophosphate + NADP+ <=> 4-Phospho-L-aspartate + NADPH + H+ (R02291, EC 1.2.1.11). Catalysed by aspartate-semialdehyde dehydrogenase: asd (MS0006).
(3) L-Aspartate 4-semialdehyde <=> L-2,4-Diaminobutanoate. L-Glutamate + L-Aspartate 4-semialdehyde <=> 2-Oxoglutarate + L-2,4-Diaminobutanoate (R06977, EC 2.6.1.76). Catalysed by diaminobutyrate-2-oxoglutarate transaminase: argD (MS0829).
(4) L-2,4-Diaminobutanoate <=> N(gamma)-Acetyldiaminobutyrate. Reaction R06978. No gene is listed for this step.
(5) N(gamma)-Acetyldiaminobutyrate <=> Ectoine. Reaction R06979. No gene is listed for this step.

[Assimilatory sulfate reduction, sulfate => H2S (module M00176, partly present)]
(1) Sulfate <=> Adenylyl sulfate. ATP + Sulfate <=> Diphosphate + Adenylyl sulfate (R00529, EC 2.7.7.4). Catalysed by sulfate adenylyltransferase subunit 1: cysN (MS1251); sulfate adenylyltransferase subunit 2: cysH (MS1252).
(2) Adenylyl sulfate <=> 3'-Phosphoadenylyl sulfate. Reaction R00509. No gene is listed for this step.
(3) 3'-Phosphoadenylyl sulfate <=> Sulfite. Thioredoxin + 3'-Phosphoadenylyl sulfate <=> Thioredoxin disulfide + Sulfite + Adenosine 3',5'-bisphosphate (R02021, EC 1.8.4.8). Catalysed by phosphoadenosine phosphosulfate reductase: cysH (MS1253).
(4) Sulfite <=> Hydrogen sulfide. Hydrogen sulfide + 3 NADP+ + 3 H2O <=> Sulfite + 3 NADPH + 3 H+ (R00858, EC 1.8.1.2). Catalysed by sulfite reductase (NADPH) flavoprotein alpha-component: cysJ (MS1250); sulfite reductase (NADPH) hemoprotein beta-component: cysI (MS1249).

[Further reactions]
Acetyl-CoA <=> Malonyl-CoA. ATP + Acetyl-CoA + HCO3- <=> ADP + Orthophosphate + Malonyl-CoA (R00742, EC 6.4.1.2). Catalysed by acetyl-CoA carboxylase, biotin carboxylase subunit: accC (MS1788); acetyl-CoA carboxylase carboxyl transferase subunit alpha: accA (MS0768); acetyl-CoA carboxylase carboxyl transferase subunit beta: accD (MS1174); acetyl-CoA carboxylase biotin carboxyl carrier protein: accB (MS1789).
Acetaldehyde <=> Acetyl-CoA. Acetaldehyde + CoA + NAD+ <=> Acetyl-CoA + NADH + H+ (R00228, EC 1.2.1.10). Catalysed by acetaldehyde dehydrogenase / alcohol dehydrogenase: eutG (MS2190).
Oxaloacetate + Acetyl-CoA <=> Citrate. Citrate + CoA <=> Acetyl-CoA + H2O + Oxaloacetate (R00351, EC 2.3.3.1). Catalysed by citrate synthase: gltA (MS2371).
Isocitrate <=> Oxalosuccinate. Isocitrate + NADP+ <=> Oxalosuccinate + NADPH + H+ (R01899, EC 1.1.1.42). Catalysed by isocitrate dehydrogenase: icd.
Oxalosuccinate <=> 2-Oxoglutarate. Oxalosuccinate <=> 2-Oxoglutarate + CO2 (R00268, EC 1.1.1.42). Catalysed by isocitrate dehydrogenase: icd.
2-Oxoglutarate <=> L-Glutamate. L-Glutamate + NADP+ + H2O <=> 2-Oxoglutarate + Ammonia + NADPH + H+ (R00248, EC 1.4.1.4). Catalysed by glutamate dehydrogenase (NADP+): gdhA (MS0196).
L-Lysine <=> D-Lysine (R00460, EC 5.1.1.10). Catalysed by amino-acid racemase: racX (MS0014).
(R)-2-Hydroxyglutarate <=> 2-Oxoglutarate (R13036, EC 1.1.-.-). Catalysed by (R)-2-hydroxyglutarate dehydrogenase: glcD (MS1221).
10-Formyltetrahydrofolate <=> 5,10-Methenyltetrahydrofolate. 5,10-Methenyltetrahydrofolate + H2O <=> 10-Formyltetrahydrofolate + H+ (R01655, EC 3.5.4.9). Catalysed by methylenetetrahydrofolate dehydrogenase (NADP+) / methenyltetrahydrofolate cyclohydrolase: folD (MS1852).
5,10-Methenyltetrahydrofolate <=> 5,10-Methylenetetrahydrofolate. 5,10-Methylenetetrahydrofolate + NADP+ <=> 5,10-Methenyltetrahydrofolate + NADPH (R01220, EC 1.5.1.5). Catalysed by methylenetetrahydrofolate dehydrogenase (NADP+) / methenyltetrahydrofolate cyclohydrolase: folD.
5,10-Methylenetetrahydrofolate <=> 5-Methyltetrahydrofolate. 5-Methyltetrahydrofolate + NAD+ <=> 5,10-Methylenetetrahydrofolate + NADH + H+ (R07168, EC 1.5.1.54). Catalysed by methylenetetrahydrofolate reductase (NADH): metF (MS0787).
(2R)-3-Sulfolactate <=> 3-Sulfopyruvate. (2R)-3-Sulfolactate + NAD+ <=> 3-Sulfopyruvate + NADH + H+ (R07136, EC 1.1.1.37). Catalysed by malate dehydrogenase: mdh.
D-Fructose 6-phosphate <=> D-Fructose 1,6-bisphosphate. ATP + D-Fructose 6-phosphate <=> ADP + D-Fructose 1,6-bisphosphate (R00756, EC 2.7.1.11). Catalysed by 6-phosphofructokinase 1: pfkA (MS0377).
Oxaloacetate <=> Phosphoenolpyruvate. ATP + Oxaloacetate <=> ADP + Phosphoenolpyruvate + CO2 (R00341, EC 4.1.1.49). Catalysed by phosphoenolpyruvate carboxykinase (ATP): pckA (MS2293).
(S)-Malate <=> Pyruvate + CO2. (S)-Malate + NADP+ <=> Pyruvate + CO2 + NADPH + H+ (R00216, EC 1.1.1.40). Catalysed by malate dehydrogenase (oxaloacetate-decarboxylating)(NADP+): sfcA (MS0390).
Nitrite <=> Ammonia. Ammonia + 2 H2O + 6 Ferricytochrome c <=> Nitrite + 6 Ferrocytochrome c + 6 H+ (R05712, EC 1.7.2.2). Catalysed by nitrite reductase (cytochrome c-552): nrfA (MS1819).
(Z)-But-2-ene-1,2,3-tricarboxylate <=> (2S,3R)-3-Hydroxybutane-1,2,3-tricarboxylate. (2S,3R)-3-Hydroxybutane-1,2,3-tricarboxylate <=> (Z)-But-2-ene-1,2,3-tricarboxylate + H2O (R04425, EC 4.2.1.99). Catalysed by aconitate hydratase 2 / 2-methylisocitrate dehydratase: acnB.
Acetaldehyde <=> Acetate. Acetaldehyde + NAD+ + H2O <=> Acetate + NADH + H+ (R00710, EC 1.2.1.3). Catalysed by aldehyde dehydrogenase (NAD+): putA (MS1551), putA (MS2132).
Ethylene glycol <=> Glycolaldehyde. Ethylene glycol + NAD+ <=> Glycolaldehyde + NADH + H+ (R01781, EC 1.1.1.77). Catalysed by lactaldehyde reductase: eutG (MS2325).
Glycolate <=> Glyoxylate. Glycolate + NAD+ <=> Glyoxylate + NADH + H+ (R00717, EC 1.1.1.29). Catalysed by glycerate dehydrogenase: ldhA.
Pyruvate <=> Phosphoenolpyruvate. ATP + Pyruvate <=> ADP + Phosphoenolpyruvate (R00200, EC 2.7.1.40). Catalysed by pyruvate kinase: pykF (MS1197).
Pyruvate <=> Acetyl-CoA. Pyruvate + CoA + NAD+ <=> Acetyl-CoA + CO2 + NADH + H+ (R00209, EC 1.2.1.104). Catalysed by pyruvate dehydrogenase E1 component: aceE (MS1336); dihydrolipoyl dehydrogenase: lpd (MS1334); pyruvate dehydrogenase E2 component (dihydrolipoyllysine-residue acetyltransferase): aceF (MS1335).
Pyruvate <=> Acetyl-CoA. Acetyl-CoA + Formate <=> CoA + Pyruvate (R00212, EC 2.3.1.54). Catalysed by formate C-acetyltransferase: pflD (MS0401).
2-Oxoglutarate <=> Succinyl-CoA. 2-Oxoglutarate + CoA + NAD+ <=> Succinyl-CoA + CO2 + NADH + H+ (R08549, EC 1.2.1.105). Catalysed by 2-oxoglutarate dehydrogenase E1 component: sucA (MS1355); dihydrolipoyl dehydrogenase: lpd; 2-oxoglutarate dehydrogenase E2 component (dihydrolipoamide succinyltransferase): aceF (MS1354).
L-Glutamate <=> L-Glutamyl-tRNA(Glu). tRNA(Glu) + L-Glutamate + ATP <=> L-Glutamyl-tRNA(Glu) + Diphosphate + AMP (R05578, EC 6.1.1.17). Catalysed by glutamyl-tRNA synthetase: glnS (MS0490).
L-Glutamyl-tRNA(Glu) <=> (S)-4-Amino-5-oxopentanoate. L-Glutamyl-tRNA(Glu) + NADPH + H+ <=> (S)-4-Amino-5-oxopentanoate + tRNA(Glu) + NADP+ (R04109, EC 1.2.1.70). Catalysed by glutamyl-tRNA reductase: hemA (MS1324).
(S)-4-Amino-5-oxopentanoate <=> 5-Aminolevulinate. 5-Aminolevulinate <=> (S)-4-Amino-5-oxopentanoate (R02272, EC 5.4.3.8). Catalysed by glutamate-1-semialdehyde 2,1-aminomutase: hemL (MS0910).
5-Aminolevulinate <=> Porphobilinogen. 2 5-Aminolevulinate <=> Porphobilinogen + 2 H2O (R00036, EC 4.2.1.24). Catalysed by porphobilinogen synthase: hemB (MS0503).
Porphobilinogen <=> Hydroxymethylbilane. 4 Porphobilinogen + H2O <=> Hydroxymethylbilane + 4 Ammonia (R00084, EC 2.5.1.61). Catalysed by hydroxymethylbilane synthase: hemC (MS0276).
Hydroxymethylbilane <=> Uroporphyrinogen III. Hydroxymethylbilane <=> Uroporphyrinogen III + H2O (R03165, EC 4.2.1.75). Catalysed by uroporphyrinogen-III synthase: hemD (MS0275).
Uroporphyrinogen III <=> Precorrin 2. 2 S-Adenosyl-L-methionine + Uroporphyrinogen III <=> 2 S-Adenosyl-L-homocysteine + Precorrin 2 (R03194, EC 2.1.1.107). Catalysed by uroporphyrin-III C-methyltransferase / precorrin-2 dehydrogenase / sirohydrochlorin ferrochelatase: cysG (MS1254); uroporphyrin-III C-methyltransferase: hemX (MS0274).
Precorrin 2 <=> Sirohydrochlorin. Precorrin 2 + NAD+ <=> Sirohydrochlorin + NADH + H+ (R03947, EC 1.3.1.76). Catalysed by uroporphyrin-III C-methyltransferase / precorrin-2 dehydrogenase / sirohydrochlorin ferrochelatase: cysG.
3-Phospho-D-glycerate <=> 3-Phosphonooxypyruvate. 3-Phospho-D-glycerate + NAD+ <=> 3-Phosphonooxypyruvate + NADH + H+ (R01513, EC 1.1.1.95). Catalysed by D-3-phosphoglycerate dehydrogenase / 2-oxoglutarate reductase: serA (MS0068), serA (MS1743).
Glycerone phosphate <=> Methylglyoxal. Glycerone phosphate <=> Methylglyoxal + Orthophosphate (R01016, EC 4.2.3.3). Catalysed by methylglyoxal synthase: mgsA (MS0839).
D-Ribose 5-phosphate <=> 5-Phospho-alpha-D-ribose 1-diphosphate. ATP + D-Ribose 5-phosphate <=> AMP + 5-Phospho-alpha-D-ribose 1-diphosphate (R01049, EC 2.7.6.1). Catalysed by ribose-phosphate pyrophosphokinase: prsA (MS1536).
Glutaconyl-1-CoA <=> Crotonoyl-CoA. Glutaconyl-1-CoA <=> Crotonoyl-CoA + CO2 (R03028, EC 1.3.8.6, 7.2.4.5). Catalysed by carboxybiotin decarboxylase: oadB (MS0038).
L-Serine <=> O-Acetyl-L-serine. L-Serine + Acetyl-CoA <=> O-Acetyl-L-serine + CoA (R00586, EC 2.3.1.30). Catalysed by serine O-acetyltransferase: cysE (MS2212).
Hydrogen sulfide + O-Acetyl-L-serine <=> Acetate + L-Cysteine. O-Acetyl-L-serine + Hydrogen sulfide <=> L-Cysteine + Acetate (R00897, EC 2.5.1.47). Catalysed by cysteine synthase: cysK (MS1770).
L-Serine <=> 5,10-Methylenetetrahydromethanopterin. L-Serine + 5,6,7,8-Tetrahydromethanopterin <=> 5,10-Methylenetetrahydromethanopterin + Glycine + H2O (R09099, EC 2.1.2.1). Catalysed by glycine hydroxymethyltransferase: glyA.
2-Phospho-D-glycerate <=> 3-Phospho-D-glycerate (R01518, EC 5.4.2.11). Catalysed by 2,3-bisphosphoglycerate-dependent phosphoglycerate mutase: gpmA (MS2321).
alpha-D-Glucose 6-phosphate <=> beta-D-Fructose 6-phosphate (R02740, EC 5.3.1.9). Catalysed by glucose-6-phosphate isomerase: pgi.
Formate <=> CO2. Formate + NAD+ <=> H+ + CO2 + NADH (R00519, EC 1.17.1.9). Catalysed by formate dehydrogenase major subunit: bisC (MS0891), bisC (MS0892), bisC (MS1030); formate dehydrogenase iron-sulfur subunit: hybA (MS0890), hybA (MS1029); formate dehydrogenase subunit gamma: fdnI (MS0889), fdnI (MS1028).
S-(Hydroxymethyl)glutathione <=> S-Formylglutathione. S-(Hydroxymethyl)glutathione + NAD+ <=> S-Formylglutathione + NADH + H+ (R06983, EC 1.1.1.284). Catalysed by S-(hydroxymethyl)glutathione dehydrogenase / alcohol dehydrogenase: adhC (MS1386).
S-Formylglutathione <=> Formate. S-Formylglutathione + H2O <=> Formate + Glutathione (R00527, EC 3.1.2.12). Catalysed by S-formylglutathione hydrolase: MS1387.
D-Gluconic acid <=> 6-Phospho-D-gluconate. ATP + D-Gluconic acid <=> ADP + 6-Phospho-D-gluconate (R01737, EC 2.7.1.12). Catalysed by gluconokinase: gntK (MS0957).
2-Dehydro-3-deoxy-D-gluconate <=> (4S)-4,6-Dihydroxy-2,5-dioxohexanoate. 2-Dehydro-3-deoxy-D-gluconate + NAD+ <=> (4S)-4,6-Dihydroxy-2,5-dioxohexanoate + NADH + H+ (R01542, EC 1.1.1.127). Catalysed by 2-dehydro-3-deoxy-D-gluconate 5-dehydrogenase: fabG (MS0563).
L-Aspartate 4-semialdehyde <=> (2S,4S)-4-Hydroxy-2,3,4,5-tetrahydrodipicolinate. L-Aspartate 4-semialdehyde + Pyruvate <=> (2S,4S)-4-Hydroxy-2,3,4,5-tetrahydrodipicolinate + H2O (R10147, EC 4.3.3.7). Catalysed by 4-hydroxy-tetrahydrodipicolinate synthase: dapA (MS0067), dapA (MS0265), dapA (MS0282).
L-2,4-Diaminobutanoate <=> 1,3-Diaminopropane. L-2,4-Diaminobutanoate <=> 1,3-Diaminopropane + CO2 (R07650, EC 4.1.1.86). Catalysed by L-2,4-diaminobutyrate decarboxylase: gadB (MS0827).
Ammonia <=> L-Glutamine. ATP + L-Glutamate + Ammonia <=> ADP + Orthophosphate + L-Glutamine (R00253, EC 6.3.1.2). Catalysed by glutamine synthetase: glnA (MS0262).
3'-Phosphoadenylyl sulfate <=> Adenylyl sulfate. 3'-Phosphoadenylyl sulfate + H2O <=> Adenylyl sulfate + Orthophosphate (R00508, EC 3.1.3.7). Catalysed by 3'(2'), 5'-bisphosphate nucleotidase: cysQ (MS0017).
O-Succinyl-L-homoserine + Hydrogen sulfide <=> L-Homocysteine + Succinate (R01288, EC 2.5.1.48). Catalysed by cystathionine gamma-synthase: metC (MS1627).
Thiosulfate <=> Sulfite. Thiosulfate + Cyanide ion <=> Sulfite + Thiocyanate (R01931, EC 2.8.1.1). Catalysed by thiosulfate sulfurtransferase: pspE (MS2183).
D-Glucose 1-phosphate <=> UDP-glucose. UTP + D-Glucose 1-phosphate <=> Diphosphate + UDP-glucose (R00289, EC 2.7.7.9). Catalysed by UTP--glucose-1-phosphate uridylyltransferase: galU (MS0345).
O-Phospho-L-serine <=> L-Serine. O-Phospho-L-serine + H2O <=> L-Serine + Orthophosphate (R00582, EC 3.1.3.3). Catalysed by phosphoserine phosphatase: serB (MS1758).
(R)-Lactate <=> Pyruvate. (R)-Lactate + NAD+ <=> Pyruvate + NADH + H+ (R00704, EC 1.1.1.28). Catalysed by D-lactate dehydrogenase: ldhA (MS2079).
Ethanol <=> Acetaldehyde. Ethanol + NAD+ <=> Acetaldehyde + NADH + H+ (R00754, EC 1.1.1.1). Catalysed by S-(hydroxymethyl)glutathione dehydrogenase / alcohol dehydrogenase: adhC; acetaldehyde dehydrogenase / alcohol dehydrogenase: eutG; alcohol dehydrogenase: eutG (MS1802).
D-Fructose 1-phosphate <=> Glycerone phosphate. D-Fructose 1-phosphate <=> Glycerone phosphate + D-Glyceraldehyde (R02568, EC 4.1.2.13). Catalysed by fructose-bisphosphate aldolase, class II: fba.
alpha-D-Glucose <=> beta-D-Glucose (R01602, EC 5.1.3.3). Catalysed by aldose 1-epimerase: galM (MS0649).
D-Glucono-1,5-lactone <=> D-Gluconic acid. D-Glucono-1,5-lactone + H2O <=> D-Gluconic acid (R01519, EC 3.1.1.17). Catalysed by gluconolactonase: MS0684.
Butanal <=> Butanoyl-CoA. Butanal + CoA + NAD+ <=> Butanoyl-CoA + NADH + H+ (R01172, EC 1.2.1.10). Catalysed by acetaldehyde dehydrogenase / alcohol dehydrogenase: eutG.
Benzoyl phosphate <=> Benzoate. Benzoyl phosphate + H2O <=> Benzoate + Orthophosphate (R01421, EC 3.6.1.7). Catalysed by acylphosphatase: acyP (MS0845).
D-Glucuronate <=> D-Fructuronate (R01482, EC 5.3.1.12). Catalysed by glucuronate isomerase: uxaC.
Pyridoxamine <=> Pyridoxal. Pyridoxamine + H2O + Oxygen <=> Pyridoxal + Ammonia + Hydrogen peroxide (R01710, EC 1.4.3.5). Catalysed by pyridoxamine 5'-phosphate oxidase: pdxH (MS2064).
Pyridoxine <=> Pyridoxal. Pyridoxine + Oxygen <=> Pyridoxal + Hydrogen peroxide (R01711, EC 1.4.3.5). Catalysed by pyridoxamine 5'-phosphate oxidase: pdxH.
L-Homoserine <=> O-Phospho-L-homoserine. ATP + L-Homoserine <=> ADP + O-Phospho-L-homoserine (R01771, EC 2.7.1.39). Catalysed by homoserine kinase: thrB (MS1702).
O-Phospho-L-homoserine <=> L-Threonine. O-Phospho-L-homoserine + H2O <=> L-Threonine + Orthophosphate (R01466, EC 4.2.3.1). Catalysed by threonine synthase: thrC (MS1701).
L-Homoserine <=> L-Aspartate 4-semialdehyde. L-Homoserine + NAD+ <=> L-Aspartate 4-semialdehyde + NADH + H+ (R01773, EC 1.1.1.3). Catalysed by bifunctional aspartokinase / homoserine dehydrogenase 1: lysC.
L-Homoserine <=> L-Aspartate 4-semialdehyde. L-Homoserine + NADP+ <=> L-Aspartate 4-semialdehyde + NADPH + H+ (R01775, EC 1.1.1.3). Catalysed by bifunctional aspartokinase / homoserine dehydrogenase 1: lysC.
L-Homoserine <=> O-Succinyl-L-homoserine. Succinyl-CoA + L-Homoserine <=> CoA + O-Succinyl-L-homoserine (R01777, EC 2.3.1.46). Catalysed by homoserine O-acetyltransferase/O-succinyltransferase: mET2 (MS0924).
Pectate <=> 4-(4-Deoxy-alpha-D-gluc-4-enuronosyl)-D-galacturonate. Pectate <=> 4-(4-Deoxy-alpha-D-gluc-4-enuronosyl)-D-galacturonate + Pectate (R02361, EC 4.2.2.9). Catalysed by pectate disaccharide-lyase: MS1742.
4-(4-Deoxy-alpha-D-gluc-4-enuronosyl)-D-galacturonate <=> 5-Dehydro-4-deoxy-D-glucuronate. 4-(4-Deoxy-alpha-D-gluc-4-enuronosyl)-D-galacturonate <=> 2 5-Dehydro-4-deoxy-D-glucuronate (R04382, EC 4.2.2.6). Catalysed by oligogalacturonide lyase: MS1740.
L-Rhamnose <=> L-Rhamnulose (R02437, EC 5.3.1.14). Catalysed by L-rhamnose isomerase: MS2328.
L-Rhamnulose <=> L-Rhamnulose 1-phosphate. ATP + L-Rhamnulose <=> ADP + L-Rhamnulose 1-phosphate (R03014, EC 2.7.1.5). Catalysed by rhamnulokinase: xylB (MS2329).
L-Rhamnulose 1-phosphate <=> (S)-Lactaldehyde + Glycerone phosphate. L-Rhamnulose 1-phosphate <=> Glycerone phosphate + (S)-Lactaldehyde (R02263, EC 4.1.2.19). Catalysed by rhamnulose-1-phosphate aldolase: araD (MS2327).
2-Dehydro-3-deoxy-L-rhamnonate <=> (S)-Lactaldehyde. 2-Dehydro-3-deoxy-L-rhamnonate <=> (S)-Lactaldehyde + Pyruvate (R02261, EC 4.1.2.53). Catalysed by 2-dehydro-3-deoxy-L-rhamnonate aldolase: pykF (MS2103).
Trimethylamine N-oxide <=> Trimethylamine. Trimethylamine + 2 Ferricytochrome c + H2O <=> Trimethylamine N-oxide + 2 Ferrocytochrome c + 2 H+ (R02560, EC 1.7.2.3). Catalysed by trimethylamine-N-oxide reductase (cytochrome c): bisC (MS0588).
epsilon-Caprolactone <=> 6-Hydroxyhexanoic acid. epsilon-Caprolactone + H2O <=> 6-Hydroxyhexanoic acid (R03751, EC 3.1.1.17). Catalysed by gluconolactonase: MS0684.
N-Succinyl-LL-2,6-diaminoheptanedioate <=> LL-2,6-Diaminoheptanedioate. N-Succinyl-LL-2,6-diaminoheptanedioate + H2O <=> Succinate + LL-2,6-Diaminoheptanedioate (R02734, EC 3.5.1.18). Catalysed by succinyl-diaminopimelate desuccinylase: argE (MS0674).
LL-2,6-Diaminoheptanedioate <=> meso-2,6-Diaminoheptanedioate (R02735, EC 5.1.1.7). Catalysed by diaminopimelate epimerase: dapF (MS1784).
meso-2,6-Diaminoheptanedioate <=> L-Lysine. meso-2,6-Diaminoheptanedioate <=> L-Lysine + CO2 (R00451, EC 4.1.1.20). Catalysed by diaminopimelate decarboxylase: lysA (MS2084).
D-Fructose <=> D-Fructose 1-phosphate. Protein N(pi)-phospho-L-histidine + D-Fructose <=> Protein histidine + D-Fructose 1-phosphate (R03232, EC 2.7.1.202). Catalysed by fructose PTS system EIIBC or EIIC component: fruA (MS2178).
2-Carboxy-2,5-dihydro-5-oxofuran-2-acetate <=> 2-Oxo-2,3-dihydrofuran-5-acetate. 2-Carboxy-2,5-dihydro-5-oxofuran-2-acetate <=> 2-Oxo-2,3-dihydrofuran-5-acetate + CO2 (R03470, EC 4.1.1.44). Catalysed by 4-carboxymuconolactone decarboxylase: MS0180, MS1424, MS2158.
D-Allose 6-phosphate <=> D-Allulose 6-phosphate (R09030, EC 5.3.1.6). Catalysed by ribose 5-phosphate isomerase B: rpiB.
O-Phospho-L-serine <=> 3-Phosphonooxypyruvate. O-Phospho-L-serine + 2-Oxoglutarate <=> 3-Phosphonooxypyruvate + L-Glutamate (R04173, EC 2.6.1.52). Catalysed by phosphoserine aminotransferase: serC (MS1573).
2,3,4,5-Tetrahydrodipicolinate <=> (2S,4S)-4-Hydroxy-2,3,4,5-tetrahydrodipicolinate. 2,3,4,5-Tetrahydrodipicolinate + NAD+ + H2O <=> (2S,4S)-4-Hydroxy-2,3,4,5-tetrahydrodipicolinate + NADH + H+ (R04198, EC 1.17.1.8). Catalysed by 4-hydroxy-tetrahydrodipicolinate reductase: dapB (MS0971).
2,3,4,5-Tetrahydrodipicolinate <=> (2S,4S)-4-Hydroxy-2,3,4,5-tetrahydrodipicolinate. 2,3,4,5-Tetrahydrodipicolinate + NADP+ + H2O <=> (2S,4S)-4-Hydroxy-2,3,4,5-tetrahydrodipicolinate + NADPH + H+ (R04199, EC 1.17.1.8). Catalysed by 4-hydroxy-tetrahydrodipicolinate reductase: dapB.
2,3,4,5-Tetrahydrodipicolinate <=> N-Succinyl-2-L-amino-6-oxoheptanedioate. Succinyl-CoA + 2,3,4,5-Tetrahydrodipicolinate + H2O <=> CoA + N-Succinyl-2-L-amino-6-oxoheptanedioate (R04365, EC 2.3.1.117). Catalysed by 2,3,4,5-tetrahydropyridine-2,6-dicarboxylate N-succinyltransferase: dapD (MS1177).
N-Succinyl-LL-2,6-diaminoheptanedioate <=> N-Succinyl-2-L-amino-6-oxoheptanedioate. N-Succinyl-LL-2,6-diaminoheptanedioate + 2-Oxoglutarate <=> N-Succinyl-2-L-amino-6-oxoheptanedioate + L-Glutamate (R04475, EC 2.6.1.17). Catalysed by acetylornithine/N-succinyldiaminopimelate aminotransferase: argD (MS0782).
Chloroacetaldehyde <=> Chloroacetic acid. Chloroacetaldehyde + NAD+ + H2O <=> Chloroacetic acid + NADH + H+ (R05286, EC 1.2.1.3). Catalysed by aldehyde dehydrogenase (NAD+): putA.
trans-3-Chloro-2-propene-1-ol <=> trans-3-Chloroallyl aldehyde. trans-3-Chloro-2-propene-1-ol + NAD+ <=> trans-3-Chloroallyl aldehyde + NADH + H+ (R05233, EC 1.1.1.1). Catalysed by S-(hydroxymethyl)glutathione dehydrogenase / alcohol dehydrogenase: adhC; acetaldehyde dehydrogenase / alcohol dehydrogenase: eutG; alcohol dehydrogenase: eutG.
trans-3-Chloroallyl aldehyde <=> trans-3-Chloroacrylic acid. trans-3-Chloroallyl aldehyde + H2O <=> trans-3-Chloroacrylic acid + 2 H+ (R05237, EC 1.2.1.3). Catalysed by aldehyde dehydrogenase (NAD+): putA.
cis-3-Chloro-2-propene-1-ol <=> cis-3-Chloroallyl aldehyde. cis-3-Chloro-2-propene-1-ol + NAD+ <=> cis-3-Chloroallyl aldehyde + NADH + H+ (R05234, EC 1.1.1.1). Catalysed by S-(hydroxymethyl)glutathione dehydrogenase / alcohol dehydrogenase: adhC; acetaldehyde dehydrogenase / alcohol dehydrogenase: eutG; alcohol dehydrogenase: eutG.
cis-3-Chloroallyl aldehyde <=> cis-3-Chloroacrylic acid. cis-3-Chloroallyl aldehyde + H2O <=> cis-3-Chloroacrylic acid + 2 H+ (R05238, EC 1.2.1.3). Catalysed by aldehyde dehydrogenase (NAD+): putA.
D-Mannonate <=> 2-Dehydro-3-deoxy-D-gluconate. D-Mannonate <=> 2-Dehydro-3-deoxy-D-gluconate + H2O (R05606, EC 4.2.1.8). Catalysed by mannonate dehydratase: uxuA (MS0537).
1-Hydroxymethylnaphthalene <=> 1-Naphthaldehyde. 1-Hydroxymethylnaphthalene + NAD+ <=> 1-Naphthaldehyde + NADH + H+ (R06917, EC 1.1.1.1). Catalysed by S-(hydroxymethyl)glutathione dehydrogenase / alcohol dehydrogenase: adhC; acetaldehyde dehydrogenase / alcohol dehydrogenase: eutG; alcohol dehydrogenase: eutG.
(2-Naphthyl)methanol <=> 2-Naphthaldehyde. (2-Naphthyl)methanol + NAD+ <=> 2-Naphthaldehyde + NADH + H+ (R06927, EC 1.1.1.1). Catalysed by S-(hydroxymethyl)glutathione dehydrogenase / alcohol dehydrogenase: adhC; acetaldehyde dehydrogenase / alcohol dehydrogenase: eutG; alcohol dehydrogenase: eutG.
2,4-Diamino-6-nitrotoluene <=> 2,4-Diamino-6-hydroxylaminotoluene (R08034, EC 1.12.99.6). Catalysed by hydrogenase large subunit: hyaB (MS2361); hydrogenase small subunit: hyaA (MS2365).
scyllo-Inositol <=> 2,4,6/3,5-Pentahydroxycyclohexanone. scyllo-Inositol + NADP+ <=> 2,4,6/3,5-Pentahydroxycyclohexanone + NADPH + H+ (R09954, EC 1.1.1.-). Catalysed by scyllo-inositol 2-dehydrogenase (NADP+): mviM (MS1388), mviM (MS1414).

[Other genes on the map]
fdx (MS1720): Fdx protein [K04755]
torC (MS0587): TorC protein [K07821]
MS0567: unknown [K26933; EC 4.2.99.25]

[Modules complete in this genome]
Pentose phosphate pathway (Pentose phosphate cycle) (M00004)
Pentose phosphate pathway, oxidative phase, glucose-6P => ribulose-5P (M00006)
Pentose phosphate pathway, non-oxidative phase, fructose-6P => ribose-5P (M00007)
Ascorbate degradation, ascorbate => D-xylulose-5P (M00550)
Galacturonate degradation, bacteria, galacturonate => pyruvate + glyceraldehyde-3P (M00631)
Phosphate acetyltransferase-acetate kinase pathway, acetyl-CoA => acetate (M00579)
CAM (Crassulacean acid metabolism), dark (M00168)
